1307427.5 (emmamglass/Bacterial_Pathogens_GENRE_Database): Nicotinate and nicotinamide metabolism
Organism: Fusobacterium vincentii ChDC F8
11 reactions and 12 genes.
The model file names no subsystems; reactions are grouped by the subsystem or pathway that their identifiers have in BiGG, VMH, KEGG or MetaCyc, so a group may be only a fragment of its pathway.
Identifiers like fnt:HMPREF0405_01315 are KEGG genes, often of other species, which seem to stand in for this genome's matching genes.

- Nicotinate D-ribonucleoside + Phosphate <=> Niacin + H+ + Ribose 1-phosphate in the cytosol. Nicotinate D-ribonucleoside:orthophosphate ribosyltransferase (EC 2.4.2.1), encoded by fnt:HMPREF0405_01315 or apv:Apar_0977.
- Nicotinate ribonucleotide + PPi <=> PRPP + Niacin in the cytosol. Nicotinate Phosphoribosyltransferase (EC 2.4.2.11), encoded by fnc:HMPREF0946_00891 or aaxa:NCTC10138_01451.
- N-Ribosylnicotinamide + Phosphate <=> Nicotinamide + H+ + Ribose 1-phosphate in the cytosol. N-Ribosylnicotinamide:orthophosphate ribosyltransferase (EC 2.4.2.1), encoded by fnt:HMPREF0405_01315 or apv:Apar_0977.
- ATP + NAD <=> NADP + ADP + H+ in the cytosol. Rxnbwi-19.X (EC 2.7.1.23), encoded by fnt:HMPREF0405_00304.
- O2 + L-Aspartate => Iminoaspartate + H2O2 in the cytosol. L-Aspartate Oxidase (EC 1.4.3.16), encoded by fnt:HMPREF0405_01605.
- Glycerone-phosphate + Iminoaspartate => 2 H2O + Phosphate + H+ + Quinolinate in the cytosol. Quinolinate Synthase (EC 2.5.1.72), encoded by fnc:HMPREF0946_01872.
- ATP + N-Ribosylnicotinamide <=> ADP + H+ + Nicotinamide ribonucleotide in the cytosol. ATP:N-ribosylnicotinamide 5'-phosphotransferase (EC 2.7.1.22), encoded by smf:Smon_0517.
- H2O + Nicotinamide ribonucleotide <=> NH3 + Nicotinate ribonucleotide in the cytosol. Nicotinamide-D-ribonucleotide amidohydrolase (EC 3.5.1.42), encoded by fus:HMPREF0409_01530.
- ATP + Nicotinate ribonucleotide => Deamido-NAD + PPi in the cytosol. Atp:Nicotinamide-Nucleotide Adenylyltransferase, Nucleus (EC 2.7.7.1, 2.7.7.18), encoded by fnc:HMPREF0946_00577 or clt:CM240_1495 or smf:Smon_0517.
- ATP + NH3 + Deamido-NAD => NAD + PPi + AMP + 2 H+ in the cytosol. Nad(+) Synthetase (EC 6.3.1.5, 6.3.5.1), encoded by fnt:HMPREF0405_00569.
- ATP + Nicotinamide ribonucleotide <=> NAD + PPi in the cytosol. Atp:Nicotinamide-Nucleotide Adenylyltransferase, Nucleus (EC 2.7.7.1, 2.7.7.18), encoded by fnc:HMPREF0946_00577 or clt:CM240_1495 or smf:Smon_0517.

Genes: fnt:HMPREF0405_01315, apv:Apar_0977, fnc:HMPREF0946_00891, aaxa:NCTC10138_01451, fus:HMPREF0409_01530, fnc:HMPREF0946_00577, clt:CM240_1495, smf:Smon_0517, fnt:HMPREF0405_00304, fnt:HMPREF0405_01605, fnc:HMPREF0946_01872, fnt:HMPREF0405_00569